Citrate cycle (TCA cycle) in Aequorivita sublithincola DSM 14238
Subsystem of KBase model GCF_000265385.1, a genome-scale metabolic model of Aequorivita sublithincola DSM 14238. It holds 11 reactions and 10 genes.
The model file names no subsystems; reactions are grouped by the subsystem or pathway that their identifiers have in BiGG, VMH, KEGG or MetaCyc, so a group may be only a fragment of its pathway.

- NAD + L-Malate <=> NADH + Oxaloacetate + H+ in the cytosol. (S)-malate:NAD+ oxidoreductase (EC 1.1.1.299, 1.1.1.37), encoded by AEQSU_RS02850. KEGG R00342.
- H2O + Acetyl-CoA + Oxaloacetate => CoA + H+ + Citrate in the cytosol. acetyl-CoA:oxaloacetate C-acetyltransferase (thioester-hydrolysing) (EC 2.3.3.1, 2.3.3.16, 2.3.3.3), encoded by AEQSU_RS09585. KEGG R00351.
- Citrate <=> H2O + cis-Aconitate in the cytosol. citrate hydro-lyase (cis-aconitate-forming) (EC 4.2.1.3, 4.2.1.4), encoded by AEQSU_RS03710 and AEQSU_RS01460. KEGG R01325.
- Isocitrate <=> H2O + cis-Aconitate in the cytosol. isocitrate hydro-lyase (cis-aconitate-forming) (EC 4.2.1.3), encoded by AEQSU_RS03710 and AEQSU_RS01460. KEGG R01900.
- ATP + CoA + Succinate <=> ADP + Phosphate + Succinyl-CoA in the cytosol. Succinate:CoA ligase (ADP-forming) (EC 6.2.1.5), encoded by AEQSU_RS00280 and AEQSU_RS13125. KEGG R00405.
- Succinyl-CoA + Dihydrolipoamide <=> CoA + S-Succinyldihydrolipoamide in the cytosol. succinyl-CoA:enzyme N6-(dihydrolipoyl)lysine S-succinyltransferase (EC 2.3.1.61), encoded by AEQSU_RS07110. KEGG R02570.
- Lipoamide + 3-Carboxy-1-hydroxypropyl-ThPP <=> TPP + S-Succinyldihydrolipoamide in the cytosol. 3-Carboxy-1-hydroxypropyl-ThPP:lipoamde (EC 1.2.4.2), encoded by AEQSU_RS07105. KEGG R03316.
- 2-Oxoglutarate + TPP + H+ => CO2 + 3-Carboxy-1-hydroxypropyl-ThPP in the cytosol. 2-Oxoglutarate:Thiamin diphosphate 2-oxidoreductase(decarboxylating (EC 1.2.4.2), encoded by AEQSU_RS07105. KEGG R00621.
- L-Malate <=> H2O + Fumarate in the cytosol. (S)-malate hydro-lyase (fumarate-forming) (EC 4.2.1.2), encoded by AEQSU_RS14725. KEGG R01082.
- NADP + Isocitrate <=> NADPH + H+ + Oxalosuccinate in the cytosol. Isocitrate:NADP+ oxidoreductase (decarboxylating) (EC 1.1.1.42), encoded by AEQSU_RS01270. KEGG R01899.
- H+ + Oxalosuccinate => CO2 + 2-Oxoglutarate in the cytosol. oxalosuccinate carboxy-lyase (2-oxoglutarate-forming) (EC 1.1.1.42, 4.1.1.-), encoded by AEQSU_RS01270. KEGG R00268.